Tyrosine metabolism in Corynebacterium urealyticum DSM 7111
Subsystem of 1267754.3 (emmamglass/PATHGENN), a genome-scale metabolic model of Corynebacterium urealyticum DSM 7111. It holds 3 reactions and 5 genes.
The model file names no subsystems; reactions are grouped by the subsystem or pathway that their identifiers have in BiGG, VMH, KEGG or MetaCyc, so a group may be only a fragment of its pathway.
Identifiers like cur:cu1829 are KEGG genes, often of other species, which seem to stand in for this genome's matching genes.

reaction | equation | compartment | EC | gene rule | PMID
3,4-Dihydroxyphenylglycolaldehyde Reductase | 3,4-Dihydroxymandelaldehyde + NADH + H+ <-> 3,4-Dihydroxyphenylethyleneglycol + NAD | cytosol | 1.1.1.1 | cur:cu1829 or mes:Meso_1317 | -
3,4-Dihydroxy-L-Phenylalanine:Oxygen 4,5-Oxidoreductase (Recyclizing) | L-Dopa + O2 -> 4-(L-Alanin-3-yl)-2-hydroxy-cis,cis-muconate 6-semialdehyde + H+ | cytosol | 1.13.11.-, 1.13.11.29 | mtv:RVBD_0781 | -
3-Fumarylpyruvate Fumarylhydrolase | 3-Fumarylpyruvate + H2O -> Pyruvate + H+ + Fumarate | cytosol | 3.7.1.-, 3.7.1.20, 3.7.1.5 | cur:cu1672 or psuu:Psuf_003770 | -

Genes: cur:cu1829, mes:Meso_1317, mtv:RVBD_0781, cur:cu1672, psuu:Psuf_003770